SRR9222033.asm1 (Gibbons-Lab/2021_microbiome_course_data): Methionine Metabolism
Organism: an organism or community that the file does not name
20 reactions and 23 genes.
The model file names no subsystems; reactions are grouped by the subsystem or pathway that their identifiers have in BiGG, VMH, KEGG or MetaCyc, so a group may be only a fragment of its pathway.

- 1,2-Dihydroxy-5-(methylthio)pent-1-en-3-one + O2 => 4-Methylthio-2-oxobutanoate + Formate + H+ in the cytosol. Acireductone dioxygenase (EC 1.13.11.54), no gene assigned.
- 4-Methylthio-2-oxobutanoate + L-Glutamate <=> 2-Oxoglutarate + H+ + L-Methionine in the cytosol. Methionine transaminase (EC 2.6.1.5, 2.6.1.57), encoded by k141_171_202.
- ATP + H2O + L-Methionine => S-Adenosyl-L-methionine + Phosphate + Diphosphate in the cytosol. Methionine adenosyltransferase (EC 2.5.1.6), encoded by k141_111_2 or k141_171_166 or k141_171_567.
- S-Adenosyl-L-methionine + Cytosine <=> 5-Methylcytosine + S-Adenosyl-L-homocysteine + H+ in the cytosol. Cytosine 5 methyltransferase (EC 2.1.1.37), encoded by k141_162_4.
- S-Adenosyl-L-homocysteine + H2O => Adenine + S-Ribosyl-L-homocysteine in the cytosol. S-adenosylhomocysteine nucleosidase (EC 3.2.2.9), encoded by k141_140_61 or k141_156_203.
- S-Ribosyl-L-homocysteine => 4,5-dihydroxy-2,3-pentanedione + L-Homocysteine in the cytosol. S-ribosylhomocysteine cleavage enzyme (EC 4.4.1.21), encoded by k141_121_58.
- ATP + 4,5-dihydroxy-2,3-pentanedione => ADP + (4S)-4-hydroxy-5-phosphonooxypentane-2,3-dione + H+ in the cytosol. Autoinducer-2 kinase, no gene assigned.
- (4S)-4-hydroxy-5-phosphonooxypentane-2,3-dione => 3-hydroxy-5-phosphonooxypentane-2,4-dione in the cytosol. Phospho-AI-2 isomerase, no gene assigned.
- CoA + 3-hydroxy-5-phosphonooxypentane-2,4-dione => Acetyl-CoA + Dihydroxyacetone phosphate in the cytosol. 3-hydroxy-2,4-pentadione 5-phosphate thiolase, encoded by k141_179_64.
- Acetyl-CoA + L-Homoserine => O Acetyl L homoserine + CoA in the cytosol. Homoserine O trans acetylase (EC 2.3.1.31), encoded by k141_179_135.
- O Acetyl L homoserine + Methanethiol => Acetate + H+ + L-Methionine in the cytosol. O acetylhomoserine  thiol  lyase (EC 2.5.1.49), encoded by k141_102_5.
- Hydrogen peroxide + L-Methionine => H2O + L-Methionine Sulfoxide in the cytosol. Methionine oxidation (spontaneous), spontaneous (no gene).
- L-Methionine Sulfoxide + Reduced thioredoxin => H2O + L-Methionine + Oxidized thioredoxin in the cytosol. L-methionine-S-oxide reductase (EC 1.8.4.13, 1.8.4.14), encoded by k141_102_261 or k141_154_3 or k141_201_34 or (k141_102_261 and k141_201_34) or (k141_154_3 and k141_201_34).
- L-Homocysteine + 5 Methyltetrahydropteroyltri L glutamate C25H36N8O12 <=> Tetrahydropteroyltri L glutamate C24H34N8O12 + L-Methionine in the cytosol. MS_1, encoded by k141_37_18.
- S-Adenosyl-L-homocysteine + H2O <=> Adenosine + L-Homocysteine in the cytosol. Adenosylhomocysteinase (EC 3.3.1.1), encoded by k141_171_645 or k141_171_88.
- L-Homocysteine + L-Serine => L-Cystathionine + H2O in the cytosol. Cystathionine beta synthase (EC 4.2.1.22), encoded by k141_102_5.
- L-Cystathionine + H2O => L-Homocysteine + Ammonium + Pyruvate in the cytosol. Cystathionine b-lyase (EC 4.4.1.8), encoded by k141_144_65 or k141_158_2 or k141_197_12.
- S-Adenosyl-L-methionine + L-Homocysteine => S-Adenosyl-L-homocysteine + H+ + L-Methionine in the cytosol. Homocysteine S-methyltransferase (EC 2.1.1.10), encoded by k141_158_29 or k141_172_15.
- 5-Methyltetrahydrofolate + L-Homocysteine => H+ + L-Methionine + 5,6,7,8-Tetrahydrofolate in the cytosol. Methionine synthase (EC 2.1.1.13), encoded by k141_158_29 or k141_7_6.
- L-methionine-R-sulfoxide + Reduced thioredoxin => H2O + L-Methionine + Oxidized thioredoxin in the cytosol. L-methionine-R-sulfoxide reductase (EC 1.8.4.14), encoded by k141_102_261 or k141_154_3 or k141_201_34 or (k141_102_261 and k141_201_34) or (k141_154_3 and k141_201_34).